AGORA2 Escherichia coli KTE53: Inositol phosphate metabolism
Organism: Escherichia coli KTE53
11 reactions and 10 genes.

1. 1-Phosphatidyl-1D-Myo-Inositol-3, 4-Bisphosphate 4-Phosphohydrolase (HMR_6549), EC 3.1.3.66
   Water + 1-phosphatidyl-1D-myo-inositol 3,4-bisphosphate(5-) => 1-phosphatidyl-1D-myo-inositol 3-phosphate(3-) + hydrogenphosphate  (cytosol)
   Genes: A1SE_RS22755

2. Inositol-1, 4, 5-Trisphosphate 3-Kinase (MI145PK)
   ATP + 1D-myo-inositol 1,4,5-trisphosphate(6-) => ADP + proton + 1D-myo-inositol 1,3,4,5-tetrakisphosphate(8-)  (cytosol)
   Genes: WP_000570571.1 or A1SE_RS15275

3. Inositol-1, 3, 4, 5-Trisphosphate 5-Phosphatase (MI1345PP)
   Water + 1D-myo-inositol 1,3,4,5-tetrakisphosphate(8-) => 1D-myo-inositol 1,3,4-trisphosphate(6-) + hydrogenphosphate  (cytosol)
   Genes: WP_000589433.1

4. Inositol-1, 4, 5-Trisphosphate 5-Phosphatase (MI145PP)
   Water + 1D-myo-inositol 1,4,5-trisphosphate(6-) => (1R,2R,3R,4R,5R,6S)-2,3,5,6-tetrahydroxy-4-(phosphonatooxy)cyclohexyl phosphate + hydrogenphosphate  (cytosol)
   Genes: WP_000589433.1

5. Myo-Inositol 1-Phosphatase (MI1PP), EC 3.1.3.25
   Water + 1D-myo-inositol 1-phosphate(2-) => myo-inositol + hydrogenphosphate  (cytosol)
   Genes: A1SE_RS06940

6. Inositol-3, 4-Bisphosphate 4-Phosphatase (MI34PP), EC 3.1.3.66
   Water + 1D-myo-Inositol 3,4-bisphosphate => 1D-myo-inositol 3-phosphate(2-) + hydrogenphosphate  (cytosol)
   Genes: A1SE_RS22755

7. Myo-Inositol 3-Phosphatase (MI3PP), EC 3.1.3.25
   Water + 1D-myo-inositol 3-phosphate(2-) => myo-inositol + hydrogenphosphate  (cytosol)
   Genes: A1SE_RS06940

8. Myo-Inositol 4-Phosphatase (MI4PP), EC 3.1.3.25
   Water + 1D-myo-inositol 4-phosphate(2-) => myo-inositol + hydrogenphosphate  (cytosol)
   Genes: A1SE_RS06940

9. myo-Inositol-hexakisphosphate 6-phosphohydrolase (MINOHPPH)
   Water + myo-inositol hexakisphosphate(12-) <=> myo-inositol 1,3,4,5,6-pentakisphosphate(10-) + hydrogenphosphate  (cytosol)
   Genes: A1SE_RS21910 or WP_001132964.1

10. Phosphatidylinositol-3,4,5-trisphosphate 3-phosphohydrolase (PITPPH)
   Water + 1-phosphatidyl-1D-myo-inositol 3,4,5-trisphosphate(7-) <=> phosphatidylinositol 4,5-bisphosphate + hydrogenphosphate  (cytosol)
   Genes: WP_000491481.1

11. ATP:1-phosphatidyl-1D-myo-inositol-4-phosphate 5-phosphotransferase (PMIPPT)
   ATP + 1-phosphatidyl-1D-myo-inositol 4-phosphate(3-) <=> ADP + proton + phosphatidylinositol 4,5-bisphosphate  (cytosol)
   Genes: WP_000818618.1 or WP_000193393.1

Genes: A1SE_RS22755, WP_000589433.1, WP_000570571.1, A1SE_RS15275, A1SE_RS06940, A1SE_RS21910, WP_001132964.1, WP_000491481.1, WP_000818618.1, WP_000193393.1